Metabolic pathways - Paraburkholderia phytofirmans OLGA172 (part 8 of 10)
KEGG pathway buz01100
Organism: Paraburkholderia phytofirmans OLGA172 (Prokaryotes > Bacteria > Betaproteobacteria > Paraburkholderia)
Genes are placed on KEGG's reference pathway by orthology. The organism may not use every step.

## Further reactions
- GTP <=> Guanosine 3'-diphosphate 5'-triphosphate. ATP + GTP <=> AMP + Guanosine 3'-diphosphate 5'-triphosphate (R00429, EC 2.7.6.5). Catalysed by GTP pyrophosphokinase: AYM40_13965; GTP diphosphokinase / guanosine-3',5'-bis(diphosphate) 3'-diphosphatase: AYM40_15500.
- Guanosine 3'-diphosphate 5'-triphosphate <=> Guanosine 3',5'-bis(diphosphate). Guanosine 3'-diphosphate 5'-triphosphate + H2O <=> Guanosine 3',5'-bis(diphosphate) + Orthophosphate (R03409, EC 3.6.1.11, 3.6.1.40). Catalysed by exopolyphosphatase / guanosine-5'-triphosphate,3'-diphosphate pyrophosphatase: AYM40_14380.
- Guanosine 3',5'-bis(diphosphate) <=> GDP. Guanosine 3',5'-bis(diphosphate) + H2O <=> GDP + Diphosphate (R00336, EC 3.1.7.2). Catalysed by GTP diphosphokinase / guanosine-3',5'-bis(diphosphate) 3'-diphosphatase: AYM40_15500.
- GDP <=> GTP. GTP + Pyruvate <=> GDP + Phosphoenolpyruvate (R00430, EC 2.7.1.40). Catalysed by pyruvate kinase: AYM40_17035.
- GTP <=> 3',5'-Cyclic GMP. GTP <=> 3',5'-Cyclic GMP + Diphosphate (R00434, EC 4.6.1.1). Catalysed by adenylate cyclase: AYM40_12455, AYM40_12485, AYM40_32495.
- Guanine <=> GMP. GMP + Diphosphate <=> Guanine + 5-Phospho-alpha-D-ribose 1-diphosphate (R01229, EC 2.4.2.8). Catalysed by hypoxanthine phosphoribosyltransferase: AYM40_17895.
- Xanthine <=> Xanthosine 5'-phosphate. Xanthosine 5'-phosphate + Diphosphate <=> Xanthine + 5-Phospho-alpha-D-ribose 1-diphosphate (R02142, EC 2.4.2.8). Catalysed by hypoxanthine phosphoribosyltransferase: AYM40_17895.
- Xanthosine 5'-phosphate <=> Xanthosine. Xanthosine 5'-phosphate + H2O <=> Xanthosine + Orthophosphate (R02719, EC 3.1.3.5). Catalysed by 5'-nucleotidase: AYM40_01945; 5'/3'-nucleotidase: AYM40_11385.
- Xanthosine <=> Xanthine. Xanthosine + Orthophosphate <=> Xanthine + alpha-D-Ribose 1-phosphate (R02297, EC 2.4.2.1). Catalysed by purine/pyrimidine-nucleoside phosphorylase: AYM40_33580.
- dGTP <=> dGMP. dGTP + H2O <=> dGMP + Diphosphate (R01855, EC 3.6.1.-). Catalysed by XTP/dITP diphosphohydrolase: AYM40_15525.
- dGTP <=> Deoxyguanosine. dGTP + H2O <=> Deoxyguanosine + Triphosphate (R01856, EC 3.1.5.1). Catalysed by dGTPase: AYM40_18700.
- Deoxyguanosine <=> dGMP. dGMP + H2O <=> Deoxyguanosine + Orthophosphate (R01968, EC 3.1.3.5). Catalysed by 5'-nucleotidase: AYM40_01945; 5'/3'-nucleotidase: AYM40_11385.
- Dihydrofolate <=> Folate. Dihydrofolate + NAD+ <=> Folate + NADH + H+ (R02235, EC 1.5.1.3). Catalysed by dihydrofolate reductase: AYM40_14945.
- Folate <=> Tetrahydrofolate. Tetrahydrofolate + 2 NAD+ <=> Folate + 2 NADH + 2 H+ (R00937, EC 1.5.1.3). Catalysed by dihydrofolate reductase: AYM40_14945.
- Tetrahydrofolate <=> 10-Formyltetrahydrofolate. 10-Formyltetrahydrofolate + H2O <=> Formate + Tetrahydrofolate (R00944, EC 3.5.1.10). Catalysed by formyltetrahydrofolate deformylase: purU (AYM40_01770), AYM40_12355, AYM40_25945.
- Folinic acid <=> 5,10-Methenyltetrahydrofolate. ATP + Folinic acid + H+ <=> ADP + Orthophosphate + 5,10-Methenyltetrahydrofolate (R02301, EC 6.3.3.2). Catalysed by 5-formyltetrahydrofolate cyclo-ligase: AYM40_19300.
- Tetrahydrofolate <=> 10-Formyltetrahydrofolate. L-Methionyl-tRNA + 10-Formyltetrahydrofolate <=> Tetrahydrofolate + N-Formylmethionyl-tRNA (R03940, EC 2.1.2.9). Catalysed by methionyl-tRNA formyltransferase: AYM40_00285, AYM40_09430.
- Tetrahydrofolate <=> 5,10-Methenyltetrahydrofolate. 5'-Phosphoribosylglycinamide + 5,10-Methenyltetrahydrofolate + H2O <=> 5'-Phosphoribosyl-N-formylglycinamide + Tetrahydrofolate (R04326, EC 2.1.2.2). Catalysed by phosphoribosylglycinamide formyltransferase 1: AYM40_16370.
- Folate <=> Tetrahydrofolate. Tetrahydrofolate + 2 NADP+ <=> Folate + 2 NADPH + 2 H+ (R00940, EC 1.5.1.3). Catalysed by dihydrofolate reductase: AYM40_14945.
- Dihydrofolate <=> Folate. Dihydrofolate + NADP+ <=> Folate + NADPH + H+ (R02236, EC 1.5.1.3). Catalysed by dihydrofolate reductase: AYM40_14945.
- Methanethiol <=> Hydrogen sulfide. Methanethiol + Oxygen + H2O <=> Hydrogen sulfide + Formaldehyde + Hydrogen peroxide (R01851, EC 1.8.3.4). Catalysed by methanethiol oxidase: AYM40_08855.
- Thiosulfate <=> Sulfite. Thiosulfate + Cyanide ion <=> Sulfite + Thiocyanate (R01931, EC 2.8.1.1). Catalysed by thiosulfate/3-mercaptopyruvate sulfurtransferase: AYM40_22435.
- Sulfate <=> Adenylyl sulfate. ADP + Sulfate <=> Orthophosphate + Adenylyl sulfate (R00530, EC 2.7.7.5). Catalysed by sulfate adenylyltransferase (ADP) / ATP adenylyltransferase: AYM40_33955.
- Adenylyl sulfate <=> P1,P4-Bis(5'-adenosyl)tetraphosphate. Adenylyl sulfate + ATP <=> Sulfate + P1,P4-Bis(5'-adenosyl)tetraphosphate (R01618, EC 2.7.7.53). Catalysed by sulfate adenylyltransferase (ADP) / ATP adenylyltransferase: AYM40_33955.
- P1,P4-Bis(5'-adenosyl)tetraphosphate <=> ADP. P1,P4-Bis(5'-adenosyl)tetraphosphate + H2O <=> 2 ADP (R00125, EC 3.6.1.41). Catalysed by bis(5'-nucleosyl)-tetraphosphatase (symmetrical): AYM40_03070.
- AMP <=> Adenine. AMP + H2O <=> Adenine + D-Ribose 5-phosphate (R00182, EC 3.2.2.4). Catalysed by AMP nucleosidase: AYM40_22375.
- AMP <=> Adenosine. ATP + Adenosine <=> ADP + AMP (R00185, EC 2.7.1.20). Catalysed by adenosine kinase: AYM40_17840.
- Adenosine <=> Adenine. Adenosine + Orthophosphate <=> Adenine + alpha-D-Ribose 1-phosphate (R01561, EC 2.4.2.1). Catalysed by purine-nucleoside/S-methyl-5'-thioadenosine phosphorylase / adenosine deaminase: AYM40_11345; purine/pyrimidine-nucleoside phosphorylase: AYM40_33580.
- AMP <=> Adenine. AMP + Diphosphate <=> Adenine + 5-Phospho-alpha-D-ribose 1-diphosphate (R00190, EC 2.4.2.7). Catalysed by adenine phosphoribosyltransferase: AYM40_01755.
- P1,P4-Bis(5'-adenosyl)tetraphosphate <=> ADP. ADP + ATP <=> Orthophosphate + P1,P4-Bis(5'-adenosyl)tetraphosphate (R00126, EC 2.7.7.53). Catalysed by sulfate adenylyltransferase (ADP) / ATP adenylyltransferase: AYM40_33955.
- ATP <=> 3',5'-Cyclic AMP. ATP <=> 3',5'-Cyclic AMP + Diphosphate (R00089, EC 4.6.1.1). Catalysed by adenylate cyclase: AYM40_12455, AYM40_12485, AYM40_32495.
- 3',5'-Cyclic AMP <=> AMP. 3',5'-Cyclic AMP + H2O <=> AMP (R00191, EC 3.1.4.53). Catalysed by 3',5'-cyclic-AMP phosphodiesterase: AYM40_13655.
- dATP <=> dADP. dATP + Pyruvate <=> dADP + Phosphoenolpyruvate (R01138, EC 2.7.1.40). Catalysed by pyruvate kinase: AYM40_17035.
- dADP <=> dAMP. ATP + dAMP <=> ADP + dADP (R01547, EC 2.7.4.3). Catalysed by adenylate kinase: AYM40_16625, AYM40_23120.
- dAMP <=> Deoxyadenosine. dAMP + H2O <=> Deoxyadenosine + Orthophosphate (R02088, EC 3.1.3.5). Catalysed by 5'-nucleotidase: AYM40_01945; 5'/3'-nucleotidase: AYM40_11385.
- S-Sulfanylglutathione <=> Sulfite. S-Sulfanylglutathione + Oxygen + H2O <=> Glutathione + Sulfite (R08678, EC 1.13.11.18). Catalysed by sulfur dioxygenase: AYM40_34205.
- Sulfite <=> Sulfate. Sulfite + Quinone + H2O <=> Sulfate + Hydroquinone (R11487, EC 1.8.5.6). Catalysed by sulfite dehydrogenase (quinone) subunit SoeA: AYM40_24705; sulfite dehydrogenase (quinone) subunit SoeB: AYM40_24710; sulfite dehydrogenase (quinone) subunit SoeC: AYM40_24715.
- Methanesulfonic acid <=> Sulfite. Methanesulfonic acid + Reduced FMN + Oxygen <=> FMN + Sulfite + H2O + Formaldehyde (R10206, EC 1.14.14.34, 1.14.14.5). Catalysed by FMN reductase: AYM40_28075; alkanesulfonate monooxygenase: AYM40_11660.
- L-Methionine <=> L-Methionine S-oxide. L-Methionine + Thioredoxin disulfide + H2O <=> L-Methionine S-oxide + Thioredoxin (R02025, EC 1.8.4.14). Catalysed by L-methionine (R)-S-oxide reductase: AYM40_04670.
- Cob(I)yrinate a,c diamide <=> Adenosyl cobyrinate a,c diamide. Cob(I)yrinate a,c diamide + ATP <=> Adenosyl cobyrinate a,c diamide + Triphosphate (R05220, EC 2.5.1.17). Catalysed by cob(I)alamin adenosyltransferase: AYM40_02385; cob(I)alamin adenosyltransferase: AYM40_25490.
- 1-(5'-Phosphoribosyl)-5-amino-4-imidazolecarboxamide <=> 5-Amino-4-imidazolecarboxyamide. 1-(5'-Phosphoribosyl)-5-amino-4-imidazolecarboxamide + Diphosphate <=> 5-Amino-4-imidazolecarboxyamide + 5-Phospho-alpha-D-ribose 1-diphosphate (R04378, EC 2.4.2.7). Catalysed by adenine phosphoribosyltransferase: AYM40_01755.
- Hypoxanthine <=> Adenine. Adenine + H2O <=> Hypoxanthine + Ammonia (R01244, EC 3.5.4.2). Catalysed by adenine deaminase: AYM40_15325.
- IMP <=> Hypoxanthine. IMP + Diphosphate <=> Hypoxanthine + 5-Phospho-alpha-D-ribose 1-diphosphate (R01132, EC 2.4.2.8). Catalysed by hypoxanthine phosphoribosyltransferase: AYM40_17895.
- Dimethylallyl diphosphate <=> tRNA containing 6-isopentenyladenosine. Dimethylallyl diphosphate + tRNA adenine <=> Diphosphate + tRNA containing 6-isopentenyladenosine (R01122, EC 2.5.1.75). Catalysed by tRNA dimethylallyltransferase: AYM40_02520.
- 3-Methyl-2-oxobutanoic acid <=> L-Valine. L-Valine + Pyruvate <=> 3-Methyl-2-oxobutanoic acid + L-Alanine (R01215, EC 2.6.1.66). Catalysed by alanine-synthesizing transaminase: AYM40_09460.
- 3-Methyl-2-oxobutanoic acid <=> [Dihydrolipoyllysine-residue (2-methylpropanoyl)transferase] S-(2-methylpropanoyl)dihydrolipoyllysine. 3-Methyl-2-oxobutanoic acid + Enzyme N6-(lipoyl)lysine <=> [Dihydrolipoyllysine-residue (2-methylpropanoyl)transferase] S-(2-methylpropanoyl)dihydrolipoyllysine + CO2 (R01701, EC 1.2.4.4). Catalysed by 2-oxoisovalerate dehydrogenase E1 component subunit alpha: AYM40_07795; 2-oxoisovalerate dehydrogenase E1 component subunit beta: AYM40_07800.
- 2-Oxobutanoate <=> 2-(alpha-Hydroxypropyl)thiamine diphosphate. 2-Oxobutanoate + Thiamin diphosphate <=> 2-(alpha-Hydroxypropyl)thiamine diphosphate + CO2 (R10996, EC 1.2.4.4). Catalysed by 2-oxoisovalerate dehydrogenase E1 component subunit alpha: AYM40_07795; 2-oxoisovalerate dehydrogenase E1 component subunit beta: AYM40_07800.
- 2-(alpha-Hydroxypropyl)thiamine diphosphate <=> Enzyme N6-(S-propyldihydrolipoyl)lysine. 2-(alpha-Hydroxypropyl)thiamine diphosphate + Enzyme N6-(lipoyl)lysine <=> Enzyme N6-(S-propyldihydrolipoyl)lysine + Thiamin diphosphate (R10997, EC 1.2.4.4). Catalysed by 2-oxoisovalerate dehydrogenase E1 component subunit alpha: AYM40_07795; 2-oxoisovalerate dehydrogenase E1 component subunit beta: AYM40_07800.
- (S)-3-Methyl-2-oxopentanoic acid <=> [Dihydrolipoyllysine-residue (2-methylpropanoyl)transferase] S-(2-methylbutanoyl)dihydrolipoyllysine. (S)-3-Methyl-2-oxopentanoic acid + Enzyme N6-(lipoyl)lysine <=> [Dihydrolipoyllysine-residue (2-methylpropanoyl)transferase] S-(2-methylbutanoyl)dihydrolipoyllysine + CO2 (R04225, EC 1.2.4.4). Catalysed by 2-oxoisovalerate dehydrogenase E1 component subunit alpha: AYM40_07795; 2-oxoisovalerate dehydrogenase E1 component subunit beta: AYM40_07800.
- (S)-2-Methylbutanoyl-CoA <=> [Dihydrolipoyllysine-residue (2-methylpropanoyl)transferase] S-(2-methylbutanoyl)dihydrolipoyllysine. (S)-2-Methylbutanoyl-CoA + Enzyme N6-(dihydrolipoyl)lysine <=> CoA + [Dihydrolipoyllysine-residue (2-methylpropanoyl)transferase] S-(2-methylbutanoyl)dihydrolipoyllysine (R03174, EC 2.3.1.168). Catalysed by 2-oxoisovalerate dehydrogenase E2 component (dihydrolipoyl transacylase): AYM40_07805.
- D-Fructose <=> D-Fructose 6-phosphate. ATP + D-Fructose <=> ADP + D-Fructose 6-phosphate (R00760, EC 2.7.1.4). Catalysed by fructokinase: AYM40_00835.
- D-Fructose 1-phosphate <=> Glycerone phosphate. D-Fructose 1-phosphate <=> Glycerone phosphate + D-Glyceraldehyde (R02568, EC 4.1.2.13). Catalysed by fructose-bisphosphate aldolase, class I: AYM40_34540; fructose-bisphosphate aldolase, class II: AYM40_17030.
- D-Mannose <=> D-Mannose 6-phosphate. Protein N(pi)-phospho-L-histidine + D-Mannose <=> Protein histidine + D-Mannose 6-phosphate (R02630, EC 2.7.1.191). Catalysed by mannose PTS system EIIA component: AYM40_01385.
- alpha-D-Glucose <=> beta-D-Glucose (R01602, EC 5.1.3.3). Catalysed by aldose 1-epimerase: AYM40_17730.
- beta-D-Glucose <=> beta-D-Glucose 6-phosphate. ATP + beta-D-Glucose <=> ADP + beta-D-Glucose 6-phosphate (R01600, EC 2.7.1.2). Catalysed by glucokinase: AYM40_03890.
- beta-D-Glucose <=> beta-D-Glucose 6-phosphate. Polyphosphate + beta-D-Glucose <=> Polyphosphate + beta-D-Glucose 6-phosphate (R02187, EC 2.7.1.63). Catalysed by polyphosphate glucokinase: AYM40_34805.
- CTP <=> CMP. CTP + H2O <=> CMP + Diphosphate (R00515, EC 3.6.1.-). Catalysed by nucleoside triphosphate pyrophosphatase: AYM40_04945.
- CMP <=> Cytidine. CMP + H2O <=> Cytidine + Orthophosphate (R00511, EC 3.1.3.5). Catalysed by 5'-nucleotidase: AYM40_01945; 5'/3'-nucleotidase: AYM40_11385.
- Cytidine <=> Uridine. Cytidine + H2O <=> Uridine + Ammonia (R01878, EC 3.5.4.5). Catalysed by cytidine deaminase: AYM40_31685.
- Uracil <=> Cytosine. Cytosine + H2O <=> Uracil + Ammonia (R00974, EC 3.5.4.1). Catalysed by cytosine/creatinine deaminase: AYM40_13465.
- Uracil <=> Pseudouridine 5'-phosphate. Uracil + D-Ribose 5-phosphate <=> Pseudouridine 5'-phosphate + H2O (R01055, EC 4.2.1.70). Catalysed by pseudouridylate synthase: AYM40_33420.
- Cytidine <=> Cytosine. Cytidine + Orthophosphate <=> Cytosine + alpha-D-Ribose 1-phosphate (R02296, EC 2.4.2.2). Catalysed by purine/pyrimidine-nucleoside phosphorylase: AYM40_33580.
- CDP <=> CMP. ATP + CMP <=> ADP + CDP (R00512, EC 2.7.4.25). Catalysed by CMP/dCMP kinase: AYM40_15135.
- dCTP <=> dUTP. dCTP + H2O <=> dUTP + Ammonia (R02325, EC 3.5.4.13). Catalysed by dCTP deaminase: dcd (AYM40_03875).
- dUDP <=> dUMP. ATP + dUMP <=> ADP + dUDP (R02098, EC 2.7.4.9). Catalysed by dTMP kinase: tmk.
- (S)-5-Amino-3-oxohexanoic acid <=> L-3-Aminobutyryl-CoA. (S)-5-Amino-3-oxohexanoic acid + Acetyl-CoA <=> L-3-Aminobutyryl-CoA + Acetoacetate (R10564, EC 2.3.1.247). Catalysed by 3-keto-5-aminohexanoate cleavage enzyme: AYM40_11895, AYM40_12070, AYM40_26010, AYM40_28240, AYM40_28280.
- L-Pipecolate <=> Delta1-Piperideine-2-carboxylate. L-Pipecolate + NAD+ <=> Delta1-Piperideine-2-carboxylate + NADH + H+ (R02201, EC 1.5.1.1). Catalysed by 1-piperideine-2-carboxylate/1-pyrroline-2-carboxylate reductase [NAD(P)H]: AYM40_24630.
- L-Serine <=> D-Serine (R00589, EC 5.1.1.10). Catalysed by amino-acid racemase: AYM40_13470.
- D-Serine <=> Pyruvate. D-Serine <=> Pyruvate + Ammonia (R00221, EC 4.3.1.18). Catalysed by D-serine dehydratase: AYM40_01920.
- L-Serine <=> Dehydroalanine. L-Serine <=> Dehydroalanine + H2O (R00590, EC 4.3.1.17). Catalysed by L-serine dehydratase: AYM40_19945, AYM40_25745.
- L-Serine <=> 5,10-Methylenetetrahydromethanopterin. L-Serine + 5,6,7,8-Tetrahydromethanopterin <=> 5,10-Methylenetetrahydromethanopterin + Glycine + H2O (R09099, EC 2.1.2.1). Catalysed by glycine hydroxymethyltransferase: glyA.
- D-Glycerate <=> 2-Hydroxy-3-oxopropanoate. D-Glycerate + NAD+ <=> 2-Hydroxy-3-oxopropanoate + NADH + H+ (R01745, EC 1.1.1.60). Catalysed by 2-hydroxy-3-oxopropionate reductase: AYM40_24420.
- D-Glycerate <=> 2-Hydroxy-3-oxopropanoate. D-Glycerate + NADP+ <=> 2-Hydroxy-3-oxopropanoate + NADPH + H+ (R01747, EC 1.1.1.60). Catalysed by 2-hydroxy-3-oxopropionate reductase: AYM40_24420.
- N-Acetyl-D-glucosamine <=> N-Acetyl-alpha-D-glucosamine 1-phosphate. N-Acetyl-D-glucosamine + ATP <=> N-Acetyl-alpha-D-glucosamine 1-phosphate + ADP (R08968, EC 2.7.1.162, 2.7.1.-). Catalysed by N-acetylmuramate 1-kinase: AYM40_02085.
- Chitobiose <=> N-Acetyl-D-glucosamine. Chitobiose + H2O <=> 2 N-Acetyl-D-glucosamine (R00022, EC 3.2.1.52). Catalysed by beta-N-acetylhexosaminidase: AYM40_14615.
- Uroporphyrinogen I <=> Coproporphyrinogen I. Uroporphyrinogen I <=> Coproporphyrinogen I + 4 CO2 (R04972, EC 4.1.1.37). Catalysed by uroporphyrinogen decarboxylase: AYM40_20020.
- Protoporphyrin <=> Magnesium protoporphyrin. ATP + Protoporphyrin + Magnesium cation + H2O <=> ADP + Orthophosphate + Magnesium protoporphyrin + 2 H+ (R03877, EC 6.6.1.1). Catalysed by magnesium chelatase subunit I: AYM40_25515.
- Heme <=> Heme O. Heme + H2O + trans,trans-Farnesyl diphosphate <=> Heme O + Diphosphate (R07411, EC 2.5.1.141). Catalysed by heme o synthase: AYM40_01505.
- Heme O <=> Heme A. Heme O + H2O + 2 Acceptor <=> Heme A + 2 Reduced acceptor (R07412, EC 1.17.99.9). Catalysed by heme a synthase: AYM40_01500.
- L-Proline <=> 1-Pyrroline-2-carboxylate. L-Proline + NAD+ <=> 1-Pyrroline-2-carboxylate + NADH + H+ (R01246, EC 1.5.1.1). Catalysed by 1-piperideine-2-carboxylate/1-pyrroline-2-carboxylate reductase [NAD(P)H]: AYM40_24630.
- L-Proline <=> 1-Pyrroline-2-carboxylate. L-Proline + NADP+ <=> 1-Pyrroline-2-carboxylate + NADPH + H+ (R01249, EC 1.5.1.1). Catalysed by 1-piperideine-2-carboxylate/1-pyrroline-2-carboxylate reductase [NAD(P)H]: AYM40_24630.
- L-Proline <=> Hydroxyproline. L-Proline + 2-Oxoglutarate + Oxygen <=> Hydroxyproline + Succinate + CO2 (R01252, EC 1.14.11.2). Catalysed by prolyl 4-hydroxylase: AYM40_22045, AYM40_27335, AYM40_27345.
- Hydroxyproline <=> L-1-Pyrroline-3-hydroxy-5-carboxylate. Hydroxyproline + NAD+ <=> L-1-Pyrroline-3-hydroxy-5-carboxylate + NADH + H+ (R03291, EC 1.5.1.2). Catalysed by pyrroline-5-carboxylate reductase: AYM40_02355.
- Hydroxyproline <=> L-1-Pyrroline-3-hydroxy-5-carboxylate. Hydroxyproline + NADP+ <=> L-1-Pyrroline-3-hydroxy-5-carboxylate + NADPH + H+ (R03293, EC 1.5.1.2). Catalysed by pyrroline-5-carboxylate reductase: AYM40_02355.
- L-Proline <=> D-Proline (R01255, EC 5.1.1.4). Catalysed by proline racemase: AYM40_16585.
- alpha-D-Ribose 1-phosphate <=> D-Ribose 5-phosphate (R01057, EC 5.4.2.2). Catalysed by phosphoglucomutase: AYM40_28455; phosphomannomutase / phosphoglucomutase: AYM40_03500.
- UMP <=> UTP. UTP + H2O <=> UMP + Diphosphate (R00662, EC 3.6.1.-). Catalysed by nucleoside triphosphate pyrophosphatase: AYM40_04945; UTP pyrophosphatase: AYM40_13615.
- UMP <=> Uridine. UMP + H2O <=> Uridine + Orthophosphate (R00963, EC 3.1.3.5). Catalysed by 5'-nucleotidase: AYM40_01945; 5'/3'-nucleotidase: AYM40_11385.
- UMP <=> Uracil. UMP + Diphosphate <=> Uracil + 5-Phospho-alpha-D-ribose 1-diphosphate (R00966, EC 2.4.2.9). Catalysed by uracil phosphoribosyltransferase: AYM40_04980; pyrimidine operon attenuation protein / uracil phosphoribosyltransferase: AYM40_03050.
- Thiamin diphosphate <=> Thiamin monophosphate. Thiamin diphosphate + H2O <=> Thiamin monophosphate + Orthophosphate (R00615, EC 3.6.1.-). Catalysed by ribosome biogenesis GTPase / thiamine phosphate phosphatase: AYM40_14975.
- Thiamin diphosphate <=> Thiamin triphosphate. Thiamin diphosphate + ADP <=> Thiamin triphosphate + AMP (R11319, EC 2.7.4.3). Catalysed by adenylate kinase: AYM40_16625, AYM40_23120.
- 1-Phosphatidyl-D-myo-inositol <=> Inositol 1-phosphate. 1-Phosphatidyl-D-myo-inositol + H2O <=> Inositol 1-phosphate + 1,2-Diacyl-sn-glycerol (R03332, EC 3.1.4.3). Catalysed by phospholipase C: AYM40_25615, AYM40_32755.
- Inositol 1-phosphate <=> myo-Inositol. Inositol 1-phosphate + H2O <=> myo-Inositol + Orthophosphate (R01185, EC 3.1.3.25). Catalysed by myo-inositol-1(or 4)-monophosphatase: AYM40_13050.
- myo-Inositol <=> 2,4,6/3,5-Pentahydroxycyclohexanone. myo-Inositol + NAD+ <=> 2,4,6/3,5-Pentahydroxycyclohexanone + NADH + H+ (R01183, EC 1.1.1.18). Catalysed by myo-inositol 2-dehydrogenase / D-chiro-inositol 1-dehydrogenase: AYM40_14140, AYM40_14145.
- 2,4,6/3,5-Pentahydroxycyclohexanone <=> 3D-3,5/4-Trihydroxycyclohexane-1,2-dione. 2,4,6/3,5-Pentahydroxycyclohexanone <=> 3D-3,5/4-Trihydroxycyclohexane-1,2-dione + H2O (R02782, EC 4.2.1.44). Catalysed by inosose dehydratase: AYM40_14180.
- 3D-3,5/4-Trihydroxycyclohexane-1,2-dione <=> 5-Deoxy-D-glucuronate. 3D-3,5/4-Trihydroxycyclohexane-1,2-dione + H2O <=> 5-Deoxy-D-glucuronate (R08603, EC 3.7.1.22). Catalysed by 3D-(3,5/4)-trihydroxycyclohexane-1,2-dione acylhydrolase (decyclizing): AYM40_14175.
- 5-Deoxy-D-glucuronate <=> 2-Deoxy-5-keto-D-gluconic acid (R08503, EC 5.3.1.30). Catalysed by 5-deoxy-glucuronate isomerase: AYM40_14185.
- Menaquinone <=> Menaquinol. Menaquinone + H+ + NADH <=> Menaquinol + NAD+ (R02964, EC 1.6.5.2). Catalysed by NAD(P)H dehydrogenase (quinone): AYM40_14050, AYM40_19150, AYM40_27140, AYM40_28195.
- 4-Hydroxybenzoate <=> 4-Hydroxybenzaldehyde. 4-Hydroxybenzaldehyde + NAD+ + H2O <=> 4-Hydroxybenzoate + NADH + H+ (R01293, EC 1.2.1.28). Catalysed by benzaldehyde dehydrogenase (NAD): AYM40_28675.
- 4-Hydroxybenzaldehyde <=> 4-Cresol. 4-Cresol + 4 Oxidized azurin + H2O <=> 4-Hydroxybenzaldehyde + 4 Reduced azurin + 4 H+ (R02675, EC 1.17.9.1). Catalysed by 4-cresol dehydrogenase (hydroxylating) flavoprotein subunit: AYM40_08230.
- 4-Hydroxybenzoate <=> 3,4-Dihydroxybenzoate. 4-Hydroxybenzoate + Oxygen + NADPH + H+ <=> 3,4-Dihydroxybenzoate + NADP+ + H2O (R01298, EC 1.14.13.2). Catalysed by p-hydroxybenzoate 3-monooxygenase: AYM40_09170.
- 2-Polyprenyl-6-methoxyphenol <=> 2-Polyprenyl-6-methoxy-1,4-benzoquinone. 2-Polyprenyl-6-methoxyphenol + Oxygen <=> 2-Polyprenyl-6-methoxy-1,4-benzoquinone + H2O (R08773, EC 1.14.13.-). Catalysed by 2-octaprenyl-6-methoxyphenol hydroxylase: AYM40_17415.
- 2-Polyprenyl-6-methoxy-1,4-benzoquinone <=> 2-Polyprenyl-3-methyl-6-methoxy-1,4-benzoquinone. 2-Polyprenyl-6-methoxy-1,4-benzoquinone + S-Adenosyl-L-methionine <=> 2-Polyprenyl-3-methyl-6-methoxy-1,4-benzoquinone + S-Adenosyl-L-homocysteine (R08774). Catalysed by demethylmenaquinone methyltransferase / 2-methoxy-6-polyprenyl-1,4-benzoquinol methylase: AYM40_01970.
- 2-Polyprenyl-3-methyl-6-methoxy-1,4-benzoquinone <=> 2-Polyprenyl-3-methyl-5-hydroxy-6-methoxy-1,4-benzoquinone. 2-Polyprenyl-3-methyl-6-methoxy-1,4-benzoquinone + Reduced acceptor + Oxygen <=> 2-Polyprenyl-3-methyl-5-hydroxy-6-methoxy-1,4-benzoquinone + Acceptor + H2O (R08775, EC 1.14.13.-). Catalysed by 3-demethoxyubiquinol 3-hydroxylase: AYM40_18175.
- Links Ubiquinol and Ubiquinone. 2 Ubiquinol + Oxygen + 4 H+ <=> 2 Ubiquinone + 2 H2O + 4 H+ (R11325, EC 7.1.1.7). Catalysed by cytochrome bd ubiquinol oxidase subunit I: AYM40_01560, AYM40_24395, AYM40_27990, AYM40_29610, AYM40_30380, AYM40_36415; cytochrome bd ubiquinol oxidase subunit II: AYM40_01555, AYM40_24390, AYM40_27985, AYM40_29615, AYM40_30375, AYM40_36420.
- Links Ubiquinol and Ubiquinone. 2 Ubiquinol + Oxygen + 8 H+ <=> 2 Ubiquinone + 2 H2O + 8 H+ (R11335, EC 7.1.1.3). Catalysed by cytochrome o ubiquinol oxidase subunit II: AYM40_25575; cytochrome o ubiquinol oxidase subunit I: AYM40_25580.
- meso-2,6-Diaminoheptanedioate <=> UDP-N-acetylmuramoyl-L-alanyl-gamma-D-glutamyl-meso-2,6-diaminopimelate. ATP + UDP-N-acetylmuramoyl-L-alanyl-D-glutamate + meso-2,6-Diaminoheptanedioate <=> ADP + Orthophosphate + UDP-N-acetylmuramoyl-L-alanyl-gamma-D-glutamyl-meso-2,6-diaminopimelate (R02788, EC 6.3.2.13). Catalysed by UDP-N-acetylmuramoyl-L-alanyl-D-glutamate--2,6-diaminopimelate ligase: AYM40_18150.
- UDP-N-acetylmuramoyl-L-alanyl-gamma-D-glutamyl-meso-2,6-diaminopimelate <=> UDP-N-acetylmuramoyl-L-alanyl-D-glutamyl-6-carboxy-L-lysyl-D-alanyl-D-alanine. ATP + UDP-N-acetylmuramoyl-L-alanyl-gamma-D-glutamyl-meso-2,6-diaminopimelate + D-Alanyl-D-alanine <=> ADP + Orthophosphate + UDP-N-acetylmuramoyl-L-alanyl-D-glutamyl-6-carboxy-L-lysyl-D-alanyl-D-alanine (R04617, EC 6.3.2.10). Catalysed by UDP-N-acetylmuramoyl-tripeptide--D-alanyl-D-alanine ligase: AYM40_18145.
- UDP-N-acetylmuramoyl-L-alanyl-D-glutamyl-6-carboxy-L-lysyl-D-alanyl-D-alanine <=> Undecaprenyl-diphospho-N-acetylmuramoyl-L-alanyl-D-glutamyl-meso-2,6-diaminopimeloyl-D-alanyl-D-alanine. UDP-N-acetylmuramoyl-L-alanyl-D-glutamyl-6-carboxy-L-lysyl-D-alanyl-D-alanine + di-trans,poly-cis-Undecaprenyl phosphate <=> UMP + Undecaprenyl-diphospho-N-acetylmuramoyl-L-alanyl-D-glutamyl-meso-2,6-diaminopimeloyl-D-alanyl-D-alanine (R05630, EC 2.7.8.13). Catalysed by phospho-N-acetylmuramoyl-pentapeptide-transferase: AYM40_18140.
- Undecaprenyl-diphospho-N-acetylmuramoyl-L-alanyl-D-glutamyl-meso-2,6-diaminopimeloyl-D-alanyl-D-alanine <=> Undecaprenyl-diphospho-N-acetylmuramoyl-(N-acetylglucosamine)-L-alanyl-D-glutamyl-meso-2,6-diaminopimeloyl-D-alanyl-D-alanine. Undecaprenyl-diphospho-N-acetylmuramoyl-L-alanyl-D-glutamyl-meso-2,6-diaminopimeloyl-D-alanyl-D-alanine + UDP-N-acetyl-alpha-D-glucosamine <=> Undecaprenyl-diphospho-N-acetylmuramoyl-(N-acetylglucosamine)-L-alanyl-D-glutamyl-meso-2,6-diaminopimeloyl-D-alanyl-D-alanine + UDP (R05032, EC 2.4.1.227). Catalysed by UDP-N-acetylglucosamine--N-acetylmuramyl-(pentapeptide) pyrophosphoryl-undecaprenol N-acetylglucosamine transferase: AYM40_18125.
- UDP-glucose <=> alpha,alpha'-Trehalose 6-phosphate. UDP-glucose + alpha-D-Glucose 6-phosphate <=> UDP + alpha,alpha'-Trehalose 6-phosphate (R02737, EC 2.4.1.15). Catalysed by trehalose 6-phosphate synthase: AYM40_04255, AYM40_10895, AYM40_14530.
- alpha,alpha'-Trehalose 6-phosphate <=> alpha,alpha-Trehalose. alpha,alpha'-Trehalose 6-phosphate + H2O <=> alpha,alpha-Trehalose + Orthophosphate (R02778, EC 3.1.3.12). Catalysed by trehalose 6-phosphate phosphatase: AYM40_14535.
- UDP-glucose <=> Cellulose. UDP-glucose + Cellulose <=> UDP + Cellulose (R02889, EC 2.4.1.12). Catalysed by cellulose synthase (UDP-forming): AYM40_06020, AYM40_23745.
- D-Glucuronolactone <=> D-Glucarate. D-Glucuronolactone + NAD+ + 2 H2O <=> D-Glucarate + NADH + H+ (R02957, EC 1.2.1.3). Catalysed by aldehyde dehydrogenase (NAD+): AYM40_04090, AYM40_06095, AYM40_29080, AYM40_32075, AYM40_33370.
- D-Glucarate <=> 5-Dehydro-4-deoxy-D-glucarate. D-Glucarate <=> 5-Dehydro-4-deoxy-D-glucarate + H2O (R02752, EC 4.2.1.40). Catalysed by glucarate dehydratase: gudD (AYM40_22735).
- 5-Dehydro-4-deoxy-D-glucarate <=> 2,5-Dioxopentanoate. 5-Dehydro-4-deoxy-D-glucarate <=> 2,5-Dioxopentanoate + H2O + CO2 (R02279, EC 4.2.1.41). Catalysed by 5-dehydro-4-deoxyglucarate dehydratase: AYM40_24445.
- 5-Dehydro-4-deoxy-D-glucarate <=> 2-Hydroxy-3-oxopropanoate. 5-Dehydro-4-deoxy-D-glucarate <=> Pyruvate + 2-Hydroxy-3-oxopropanoate (R02754, EC 4.1.2.20). Catalysed by 2-dehydro-3-deoxyglucarate aldolase: AYM40_00340, AYM40_24425.
- D-Glucarate <=> 2-Dehydro-3-deoxy-D-glucarate. D-Glucarate <=> 2-Dehydro-3-deoxy-D-glucarate + H2O (R08056, EC 4.2.1.40). Catalysed by glucarate dehydratase: gudD.
- O-Succinyl-L-homoserine <=> L-Homocysteine. O-Succinyl-L-homoserine + Hydrogen sulfide <=> L-Homocysteine + Succinate (R01288, EC 2.5.1.-). Catalysed by O-succinylhomoserine sulfhydrylase: AYM40_22200.
- Toluate <=> cis-1,2-Dihydroxy-4-methylcyclohexa-3,5-diene-1-carboxylate. Toluate + Oxygen + NADPH + H+ <=> cis-1,2-Dihydroxy-4-methylcyclohexa-3,5-diene-1-carboxylate + NADP+ (R05291, EC 1.14.12.-). Catalysed by benzoate/toluate 1,2-dioxygenase subunit alpha: AYM40_25990; benzoate/toluate 1,2-dioxygenase subunit beta: AYM40_25995; benzoate/toluate 1,2-dioxygenase reductase component: AYM40_26000.
- cis-1,2-Dihydroxy-4-methylcyclohexa-3,5-diene-1-carboxylate <=> 4-Methylcatechol. cis-1,2-Dihydroxy-4-methylcyclohexa-3,5-diene-1-carboxylate + NADP+ <=> 4-Methylcatechol + CO2 + NADPH + H+ (R05293, EC 1.3.1.67). Catalysed by dihydroxycyclohexadiene carboxylate dehydrogenase: benD.
- Indole-3-acetaldehyde <=> Indole-3-acetate. Indole-3-acetaldehyde + NAD+ + H2O <=> Indole-3-acetate + NADH + H+ (R02678, EC 1.2.1.3). Catalysed by aldehyde dehydrogenase (NAD+): AYM40_04090, AYM40_06095, AYM40_29080, AYM40_32075, AYM40_33370.
- (Indol-3-yl)acetamide <=> Indole-3-acetate. (Indol-3-yl)acetamide + H2O <=> Indole-3-acetate + Ammonia (R03096, EC 3.5.1.4, 3.5.1.-). Catalysed by amidase: AYM40_00660; indoleacetamide hydrolase: AYM40_28085.
- 3-Indoleacetonitrile <=> Indole-3-acetate. 3-Indoleacetonitrile + 2 H2O <=> Indole-3-acetate + Ammonia (R03093, EC 3.5.5.1). Catalysed by nitrilase: AYM40_32710.
- Benzoyl-CoA <=> Benzoate. ATP + Benzoate + CoA <=> AMP + Diphosphate + Benzoyl-CoA (R01422, EC 6.2.1.25). Catalysed by benzoate-CoA ligase: AYM40_13865.
- 4-Hydroxybenzoyl-CoA <=> 4-Hydroxybenzoate. 4-Hydroxybenzoyl-CoA + H2O <=> 4-Hydroxybenzoate + CoA (R01301, EC 3.1.2.23). Catalysed by 4-hydroxybenzoyl-CoA thioesterase: AYM40_28285, AYM40_34350.
- Phenylacetyl-CoA <=> Phenylacetic acid. Phenylacetyl-CoA + H2O <=> Phenylacetic acid + CoA (R09840, EC 3.1.2.-). Catalysed by acyl-CoA thioesterase: AYM40_18245.
- 3-Oxoadipyl-CoA <=> 3-Oxoadipate. Succinyl-CoA + 3-Oxoadipate <=> Succinate + 3-Oxoadipyl-CoA (R02990, EC 2.8.3.6). Catalysed by 3-oxoadipate CoA-transferase, alpha subunit: AYM40_31885; 3-oxoadipate CoA-transferase, beta subunit: AYM40_31880.
- 3-Oxoadipate <=> 2-Maleylacetate. 3-Oxoadipate + NAD+ <=> 2-Maleylacetate + NADH + H+ (R02988, EC 1.3.1.32). Catalysed by maleylacetate reductase: AYM40_04935, AYM40_28700, AYM40_29075, AYM40_33035, AYM40_33070.
- 3-Oxoadipate <=> 2-Maleylacetate. 3-Oxoadipate + NADP+ <=> 2-Maleylacetate + NADPH + H+ (R02989, EC 1.3.1.32). Catalysed by maleylacetate reductase: AYM40_04935, AYM40_28700, AYM40_29075, AYM40_33035, AYM40_33070.
- L-Formylkynurenine <=> Formylanthranilate. L-Formylkynurenine + H2O <=> Formylanthranilate + L-Alanine (R03936, EC 3.7.1.3). Catalysed by kynureninase: AYM40_16805.
- Formylanthranilate <=> Anthranilate. Formylanthranilate + H2O <=> Formate + Anthranilate (R00988, EC 3.5.1.9). Catalysed by arylformamidase: AYM40_16800.
- Anthranilate <=> L-Kynurenine. L-Kynurenine + H2O <=> Anthranilate + L-Alanine (R00987, EC 3.7.1.3). Catalysed by kynureninase: AYM40_16805.
- 3-Hydroxyanthranilate <=> Cinnavalininate. 2 3-Hydroxyanthranilate + 4 Oxygen <=> Cinnavalininate + 2 Superoxide + 2 Hydrogen peroxide + 2 H+ (R02670, EC 1.11.1.21, 1.11.1.6). Catalysed by catalase: AYM40_02325; catalase-peroxidase: AYM40_09665.
